AGORA 1.03 Ruminococcus sp. 5_1_39BFAA: genome-scale metabolic model of Ruminococcus sp. 5_1_39BFAA
AGORA reconstructs the metabolism of human gut microbes semi-automatically (Magnusdottir et al. 2017, PMID 27893703).

The model has 1094 reactions, 1005 metabolites and 780 genes. Metabolites by compartment: cytosol 889, extracellular space 116.

Subsystems (reactions, genes):
- Glycerophospholipid metabolism: 151, 20
- Exchange/demand reaction: 125, 115
- Transport, extracellular: 117, 121
- Fatty acid synthesis: 91, 12
- Nucleotide interconversion: 54, 32
- Vitamin B12 metabolism: 33, 22
- Glycolysis/gluconeogenesis: 31, 31
- Cell wall biosynthesis: 25, 22
- Folate metabolism: 23, 14
- Valine, leucine, and isoleucine metabolism: 22, 17
- Pyruvate metabolism: 20, 23
- Starch and sucrose metabolism: 20, 19
- Peptide metabolism: 18, 5
- Arginine and proline metabolism: 17, 32
- NAD metabolism: 17, 12
- Pentose phosphate pathway: 16, 20
- Glycine, serine, alanine, and threonine metabolism: 15, 17
- Pyrimidine synthesis: 15, 17
- Purine catabolism: 13, 11
- Terpenoid backbone biosynthesis: 13, 9
- Pyrimidine catabolism: 13, 7
- Aminosugar metabolism: 12, 13
- Methionine and cysteine metabolism: 12, 14
- Histidine metabolism: 12, 11
- Citric acid cycle: 12, 10
- Purine synthesis: 11, 11
- Vitamin B2 metabolism: 11, 10
- Phenylalanine metabolism: 11, 15
- CoA synthesis: 10, 7
- Fructose and mannose metabolism: 10, 12
- Tryptophan metabolism: 9, 8
- Lysine metabolism: 8, 9
- Thiamine metabolism: 8, 12
- Alanine and aspartate metabolism: 8, 14
- Vitamin B6 metabolism: 7, 4
- Pentose and glucuronate interconversions: 7, 9
- Urea cycle: 7, 7
- Plant polysaccharide degradation: 7, 10
- Heme synthesis: 6, 6
- Biotin metabolism: 5, 9
- Reactions with no subsystem: 5, 19
- Glyoxylate and dicarboxylate metabolism: 5, 9
- Glutamate metabolism: 5, 9
- Unassigned: 5, 5
- Nucleotide salvage pathway: 4, 3
- Galactose metabolism: 4, 10
- Bile acid metabolism: 4, 1
- beta-Alanine metabolism: 3, 2
- Sulfur metabolism: 3, 7
- Cholesterol metabolism: 3, 2
- Inositol phosphate metabolism: 3, 1
- Propanoate metabolism: 3, 4
- Tyrosine metabolism: 3, 2
- Fatty acid oxidation: 2, 2
- Benzoate degradation: 2, 2
- Nucleotide sugar metabolism: 2, 4
- Lipopolysaccharide biosynthesis: 2, 3
- tRNA Charging: 2, 2
- Tropane, piperidine and pyridine alkaloid biosynthesis: 1, 0
- Glutathione metabolism: 1, 5
- Nitrogen metabolism: 1, 0
- Methane metabolism: 1, 3
- Tetrahydrobiopterin metabolism: 1, 1
- Miscellaneous: 1, 0
- Squalene and cholesterol synthesis: 1, 1
- Ubiquinone and other terpenoid-quinone biosynthesis: 1, 1
- Oxidative phosphorylation: 1, 1
- Others: 1, 0
- Selenoamino acid metabolism: 1, 1
- ROS detoxification: 1, 5

Biomass reaction biomass525: 0.0078094 acyl carrier protein + 0.092476 Peptidoglycan polymer (n subunits) + 0.50006 L-alanine + 0.0078094 S-Adenosyl-L-methionine + 0.28827 L-argininium(1+) + 0.23468 L-asparagine + 0.23468 L-aspartate(1-) + 40.1701 ATP + 0.0078094 calcium(2+) + 0.0078094 Chloride + 0.0078094 Coenzyme A + 0.0078094 Co2+ + 0.12988 CTP + 0.0078094 Cu2+ + 0.08898 L-cysteine + 0.011747 dATP + 0.011747 dCTP + 0.011747 dGTP + DNA replication + 0.011747 dTTP + 0.0078094 Flavin adenine dinucleotide oxidized + 0.0078094 Fe2+ + 0.0078094 Fe3+ + 0.25601 L-glutamine + 0.25601 L-glutamate(1-) + 0.5958 Glycine + 0.2091 GTP + 34.7965 Water + 0.092623 L-histidine + 0.28255 L-isoleucine + 0.0078094 potassium + 0.43866 L-leucine + 0.33355 L-lysinium(1+) + 0.14934 L-methionine + 0.0078094 magnesium + 0.0078094 Mn2+ + 0.0078094 Nicotinamide adenine dinucleotide + 0.0078094 Nicotinamide adenine dinucleotide phosphate + 0.18056 L-phenylalanine + 0.21543 L-proline + Protein biosynthesis + 0.0078094 Pyridoxal 5-phosphate + 0.0078094 Riboflavin + RNA transcription + 0.2097 L-serine + 0.0078094 sulfate + 0.24665 L-threonine + 0.055157 L-tryptophan + 0.13425 L-tyrosine + 0.092476 Undecaprenyl diphosphate + 0.14027 UTP + 0.4116 L-valine + 0.0078094 Zinc => 0.092476 Peptidoglycan polymer (n-1 subunits) + 40 ADP + 0.0078094 apoprotein + Produced biomass + 40 proton + 39.9922 hydrogenphosphate + 0.6024 Diphosphate